Pentose phosphate pathway in an organism or community that the file does not name
Subsystem of SRR9222398.asm1 (Gibbons-Lab/2021_microbiome_course_data), a genome-scale metabolic model of an organism or community that the file does not name. It holds 15 reactions and 21 genes.
The model file names no subsystems; reactions are grouped by the subsystem or pathway that their identifiers have in BiGG, VMH, KEGG or MetaCyc, so a group may be only a fragment of its pathway.

1. Glucose 6-phosphate dehydrogenase (G6PDH2r), EC 1.1.1.363, 1.1.1.49
   D-Glucose 6-phosphate + NADP+ <=> 6-phospho-D-glucono-1,5-lactone + H+ + NADPH  (cytosol)
   Genes: k141_35_16

2. 6-phosphogluconolactonase (PGL), EC 3.1.1.31
   6-phospho-D-glucono-1,5-lactone + H2O => 6-Phospho-D-gluconate + H+  (cytosol)
   Genes: k141_133_34 or k141_35_16 or k141_76_9

3. 6-phosphogluconate dehydratase (EDD), EC 4.2.1.12
   6-Phospho-D-gluconate => 2-Dehydro-3-deoxy-D-gluconate 6-phosphate + H2O  (cytosol)
   Genes: k141_140_23 or k141_140_26 or k141_26_223

4. 2-dehydro-3-deoxy-phosphogluconate aldolase (EDA), EC 4.1.2.14, 4.1.2.55
   2-Dehydro-3-deoxy-D-gluconate 6-phosphate => Glyceraldehyde 3-phosphate + Pyruvate  (cytosol)
   Genes: k141_26_120

5. Transaldolase (TALA), EC 2.2.1.2
   Glyceraldehyde 3-phosphate + Sedoheptulose 7-phosphate <=> D-Erythrose 4-phosphate + D-Fructose 6-phosphate  (cytosol)
   Genes: k141_57_28

6. Sedoheptulose 1,7-bisphosphate D-glyceraldehyde-3-phosphate-lyase (FBA3), EC 4.1.2.13
   Sedoheptulose 1,7-bisphosphate <=> Dihydroxyacetone phosphate + D-Erythrose 4-phosphate  (cytosol)
   Genes: k141_53_34 or k141_86_22

7. Transketolase (TKT2), EC 2.2.1.1
   D-Erythrose 4-phosphate + D-Xylulose 5-phosphate <=> D-Fructose 6-phosphate + Glyceraldehyde 3-phosphate  (cytosol)
   Genes: k141_136_24 or k141_136_25 or (k141_136_24 and k141_136_25)

8. Transketolase (TKT1), EC 2.2.1.1
   Alpha-D-Ribose 5-phosphate + D-Xylulose 5-phosphate <=> Glyceraldehyde 3-phosphate + Sedoheptulose 7-phosphate  (cytosol)
   Genes: k141_136_24 or k141_136_25 or (k141_136_24 and k141_136_25)

9. Phosphofructokinase (s7p) (PFK_3), EC 2.7.1.11
   ATP + Sedoheptulose 7-phosphate => ADP + H+ + Sedoheptulose 1,7-bisphosphate  (cytosol)
   Genes: k141_146_7 or k141_151_36 or k141_29_12

10. Sedoheptulose-bisphosphatase (SBP), EC 3.1.3.11, 3.1.3.37
   H2O + Sedoheptulose 1,7-bisphosphate => Phosphate + Sedoheptulose 7-phosphate  (cytosol)
   Genes: k141_59_17

11. Phosphogluconate dehydrogenase (GND), EC 1.1.1.351, 1.1.1.44
   6-Phospho-D-gluconate + NADP+ => CO2 + NADPH + D-Ribulose 5-phosphate  (cytosol)
   Genes: k141_90_15

12. Ribulose 5-phosphate 3-epimerase (RPE), EC 5.1.3.1
   D-Ribulose 5-phosphate <=> D-Xylulose 5-phosphate  (cytosol)
   Genes: k141_26_10

13. Ribose-5-phosphate isomerase (RPI), EC 5.3.1.6
   Alpha-D-Ribose 5-phosphate <=> D-Ribulose 5-phosphate  (cytosol)
   Genes: k141_88_13

14. Glucose 6 phosphate isomerase (G6PI), EC 5.1.3.15, 5.3.1.9
   D-Glucose 6-phosphate <=> Beta D glucose 6 phosphate  (cytosol)
   Genes: k141_57_46

15. PPM2_2
   2-deoxy-alpha-D-ribose 1-phosphate => 2-Deoxy-D-ribose 5-phosphate + 2 H+  (cytosol)
   Genes: k141_151_221